Organism: Homo sapiens
Category: Metabolic

Description
A triglyceride (TG, triacylglycerol, TAG, or triacylglyceride) is an ester derived from glycerol and three fatty acids. Triglycerides are the main constituents of body fat in humans and other animals, as well as vegetable fat. They are also present in the blood to enable the bidirectional transference of adipose fat and blood glucose from the liver, and are a major component of human skin oils. (Wikipedia) De novo biosynthesis of triglycerides is also known as the phosphatidic acid pathway, and it is mainly associated with the liver and adipose tissue. All membrane-localized enzymes are coloured dark green in the image. First, dihydroxyacetone phosphate (or glycerone phosphate) from glycolysis is used by the cytosolic enzyme glycerol-3-phosphate dehydrogenase [NAD(+)] to synthesize sn-glycerol 3-phosphate. Second, the mitochondrial outer membrane enzyme glycerol-3-phosphate acyltransferase esterifies an acyl-group to the sn-1 position of sn-glycerol 3-phosphate to form 1-acyl-sn-glycerol 3-phosphate (lysophosphatidic acid or LPA). The next three steps are localized to the endoplasmic reticulum membrane. The enzyme 1-acyl-sn-glycerol-3-phosphate acyltransferase converts LPA into phosphatidic acid (1,2-diacyl-sn-glycerol 3-phosphate) by esterifying an acyl-group to the sn-2 position of the glycerol backbone. Next, magnesium-dependent phosphatidate phosphatase catalyzes the conversion of phosphatidic acid into diacylglycerol. Last, the enzyme diacylglycerol O-acyltransferase synthesizes triacylglycerol from diacylglycerol and a fatty acyl-CoA.

Steps
1. NADH + Dihydroxyacetone phosphate + Hydrogen Ion => NAD + Glycerol 3-phosphate; catalysed by Glycerol-3-phosphate dehydrogenase [NAD(+)], cytoplasmic (GPD1)
2. Isoeicosanoyl-CoA + Glycerol 3-phosphate => Coenzyme A + LPA(i-20:0/0:0); catalysed by Glycerol-3-phosphate acyltransferase 1, mitochondrial (GPAM)
3. LPA(i-20:0/0:0) + Isohexadecanoyl-CoA => Coenzyme A + PA(i-20:0/i-16:0); catalysed by 1-acyl-sn-glycerol-3-phosphate acyltransferase alpha (AGPAT1)
4. Water + PA(i-20:0/i-16:0) => DG(i-20:0/i-16:0/0:0) + Phosphate; catalysed by Phosphatidate phosphatase LPIN1 (LPIN1)
5. DG(i-20:0/i-16:0/0:0) + Nonadecanoyl-CoA => Coenzyme A + TG(i-20:0/i-16:0/19:0); catalysed by Diacylglycerol O-acyltransferase 1 (DGAT1)

Linked pathways
Glycolysis via Dihydroxyacetone phosphate

Proteins
Glycerol-3-phosphate acyltransferase 1, mitochondrial (GPAM, Q9HCL2); Glycerol-3-phosphate dehydrogenase [NAD(+)], cytoplasmic (GPD1, P21695); 1-acyl-sn-glycerol-3-phosphate acyltransferase alpha (AGPAT1, Q99943); Diacylglycerol O-acyltransferase 1 (DGAT1, O75907); Phosphatidate phosphatase LPIN1 (LPIN1, Q14693)

Metabolites
Coenzyme A; DG(i-20:0/i-16:0/0:0); Dihydroxyacetone phosphate; Glycerol 3-phosphate; Hydrogen Ion; Isoeicosanoyl-CoA; Isohexadecanoyl-CoA; LPA(i-20:0/0:0); NAD; NADH; Nonadecanoyl-CoA; PA(i-20:0/i-16:0); Phosphate; TG(i-20:0/i-16:0/19:0); Water

References
PMID 18238778, PMID 21873652, PMID 16214399, PMID 8944226, PMID 24549054, PMID 7772607, PMID 14702039, PMID 17974005

Pathway: De Novo Triacylglycerol Biosynthesis TG(i-20:0/i-16:0/19:0) (SMP0040483, PW041387)